Model Exported from COBRA Toolbox (Rimmi-K/chkn26): Arginine and proline metabolism
Organism: an organism or community that the file does not name
32 reactions and 34 genes.
The model file names no subsystems; reactions are grouped by the subsystem or pathway that their identifiers have in BiGG, VMH, KEGG or MetaCyc, so a group may be only a fragment of its pathway.

reaction | equation | compartment | EC | gene rule | PMID
ACODA: acetylornithine deacetylase | N(2)-acetyl-L-ornithine + H2O → acetate + Ornithine | cytosol | 3.5.1.14 | G_100858836 | -
ORNDC: Ornithine Decarboxylase | H+ + Ornithine → CO2 + Putrescine | cytosol | 4.1.1.17 | G_421937 | -
PTRCAT1: Putrescine acetyltransferase | Acetyl-CoA + Putrescine → N-acetylputrescinium + CoA + H+ | cytosol | 2.3.1.57 | G_374006 | -
APRTO2: N-acetylputrescine: oxygen oxireductase (deaminating) | N-acetylputrescinium + H2O + O2 → Hydrogen peroxide + 4-acetamidobutanal + Ammonium | cytosol | 1.4.3.4 | G_418563 or G_418561 | -
NABTNO: N4-Acetylaminobutanal:NAD+ oxidoreductase | H2O + 4-acetamidobutanal + NAD+ → 4-acetamidobutanoate + 2 H+ + NADH | cytosol | 1.2.1.3 | G_426812 or G_417615 or G_424405 | -
SPMS: spermidine synthase | S-Adenosylmethioninamine + Putrescine → 5-Methylthioadenosine + H+ + Spermidine | cytosol | 2.5.1.16 | G_771477 | -
CBPS: carbamoyl-phosphate synthase (glutamine-hydrolysing) | 2 ATP + L-glutamine + H2O + Bicarbonate → 2 ADP + Carbamoyl phosphate + L-glutamate(1-) + 2 H+ + phosphate | cytosol | 6.3.5.5 | G_428659 | -
GLU5K: glutamate 5-kinase (c) | ATP + L-glutamate(1-) → ADP + L-Glutamate 5-phosphate | cytosol | 2.7.2.11 | G_423976 | -
r0178: Succinate-semialdehyde:NAD+ oxidoreductase Glutamate metabolism / Tyrosine metabolism / Butanoate metabolism EC:1.2.1.24 | H2O + NAD+ + Succinic semialdehyde ⇌ 2 H+ + NADH + Succinate | mitochondria | 1.2.1.24 | G_420818 | -
MTRI: 5-methylthioribose-1-phosphate isomerase | 5-Methylthio-5-deoxy-D-ribose 1-phosphate ⇌ 5-Methylthio-5-deoxy-D-ribulose 1-phosphate | cytosol | 5.3.1.23 | G_107049831 | -
MDRPD: 5-Methylthio-5-deoxy-D-ribulose 1-phosphate dehydratase | 5-Methylthio-5-deoxy-D-ribulose 1-phosphate → 2,3-diketo-5-methylthio-1-phosphopentane + H2O | cytosol | 4.2.1.109 | G_428860 | -
PRO1xm: proline oxidase (NAD), mitochondrial | NAD+ + L-proline → 1-Pyrroline-5-carboxylate + 2 H+ + NADH | mitochondria | 1.5.-.- | G_770734 | -
P5CRm: pyrroline-5-carboxylate reductase (m) | 1-Pyrroline-5-carboxylate + 2 H+ + NADPH → NADP+ + L-proline | cytosol | 1.5.1.2 | G_420293 or G_769203 | -
P5CRxm: pyrroline-5-carboxylate reductase (m) | 1-Pyrroline-5-carboxylate + 2 H+ + NADH → NAD+ + L-proline | cytosol | 1.5.1.2 | G_420293 or G_769203 | -
PROAKGOX1r: L-Proline,2-oxoglutarate:oxygen oxidoreductase (4-hydroxylating) (ER) | 2-Oxoglutarate + O2 + L-proline → trans-4-hydroxy-L-proline + CO2 + Succinate | endoplasmic Reticulum | 1.14.11.2 | G_423704 or G_416326 or G_419057 | -
PHCDm: L-1-pyrroline-3-hydroxy-5-carboxylate dehydrogenase | L-1-Pyrroline-3-hydroxy-5-carboxylate + 2 H2O + NAD+ → erythro-4-hydroxy-L-glutamate(1-) + H+ + NADH | mitochondria | 1.2.1.88 | G_419467 | -
EHGLATm: L-erythro-4-Hydroxyglutamate:2-oxoglutarate aminotransferase, mitochondrial | 2-Oxoglutarate + erythro-4-hydroxy-L-glutamate(1-) → 4-hydroxy-2-oxoglutarate(2-) + L-glutamate(1-) | mitochondria | 2.6.1.1 | G_396533 | -
DDPGAm: 2-dehydro-3-deoxy-phosphogluconate aldolase, mitochondrial | 4-hydroxy-2-oxoglutarate(2-) ⇌ glyoxylate + pyruvate | mitochondria | 4.1.3.16 | G_770036 | -
r0686: L-1-Pyrroline-3-hydroxy-5-carboxylate:NADP+ oxidoreductase Arginine and proline metabolism EC:1.5.1.12 | L-1-Pyrroline-3-hydroxy-5-carboxylate + 2 H2O + NADP+ ⇌ erythro-4-hydroxy-L-glutamate(1-) + H+ + NADPH | mitochondria | 1.5.1.12 | G_419467 | -
EHGLAT: L-erythro-4-Hydroxyglutamate:2-oxoglutarate aminotransferase | 2-Oxoglutarate + erythro-4-hydroxy-L-glutamate(1-) → 4-hydroxy-2-oxoglutarate(2-) + L-glutamate(1-) | cytosol | 2.6.1.1 | G_396261 | -
DPROOp: D-proline oxidase, perixosomal | O2 + D-proline → 1-pyrroline-2-carboxylate + Hydrogen peroxide + H+ | endosome | 1.4.3.3 | G_101751055 | -
ARGDCm: arginine decarboxylase (m) | L-argininium(1+) + H+ → agmatinium(2+) + CO2 | mitochondria | 4.1.1.19 | G_428228 | -
AGMTm: agmatinase (m) | agmatinium(2+) + H2O → Putrescine + Urea | mitochondria | 3.5.3.11 | G_373942 | -
NABTNOm: N4-Acetylaminobutanal:NAD+ oxidoreductase (m) | H2O + 4-acetamidobutanal + NAD+ → 4-acetamidobutanoate + 2 H+ + NADH | mitochondria | 1.2.1.3 | G_426812 | -
ABUTD: Aminobutyraldehyde dehydrogenase | 4-Aminobutanal + H2O + NAD+ → 4-Aminobutanoate + 2 H+ + NADH | cytosol | 1.2.1.3 | G_426812 or G_417615 or G_424405 | -
ADMDC: adenosylmethionine decarboxylase | S-Adenosyl-L-methionine + H+ → S-Adenosylmethioninamine + CO2 | cytosol | 4.1.1.50 | G_421755 | -
PHCHGSm: L-1-Pyrroline-3-hydroxy-5-carboxylate spontaneous conversion to L-4-Hydroxyglutamate semialdehyde, mitochondrial | L-1-Pyrroline-3-hydroxy-5-carboxylate + H2O + H+ ⇌ L-4-hydroxyglutamic semialdehyde | mitochondria | - | - | -
4HGLSDm: L-4-hydroxyglutamate semialdehyde dehydrogenase, mitochondrial | L-4-hydroxyglutamic semialdehyde + H2O + NAD+ → erythro-4-hydroxy-L-glutamate(1-) + 2 H+ + NADH | mitochondria | 1.2.1.88 | G_419467 | -
ARGSS: argininosuccinate synthase | L-aspartate(1-) + ATP + L-citrulline → AMP + N(omega)-(L-Arginino)succinate + H+ + Diphosphate | cytosol | 6.3.4.5 | G_417185 | -
ARGSL: argininosuccinate lyase | N(omega)-(L-Arginino)succinate ⇌ L-argininium(1+) + Fumarate | cytosol | 4.3.2.1 | G_396498 or G_417545 | -
NOS1: Nitric Oxide Synthase (intermediate forming) | L-argininium(1+) + H+ + NADPH + O2 → H2O + NADP+ + N-(omega)-Hydroxyarginine | cytosol | 1.14.13.39 | G_107057170 or G_427721 or G_395807 | -
NOS2: Nitric Oxide Synthase (NO forming) | NADPH + N-(omega)-Hydroxyarginine + O2 → L-citrulline + H2O + H+ + NADP+ + Nitric oxide | cytosol | 1.14.13.39 | G_107057170 or G_427721 or G_395807 | -